16bestgem Thalassiosira pseudonana: phosphopantothenate biosynthesis I
Organism: Thalassiosira pseudonana
4 reactions and 7 genes.

- a 5,10-methylenetetrahydrofolate + 3-methyl-2-oxobutanoate + H2O ⇌ 2-dehydropantoate + a tetrahydrofolate in the cytosol. 5,10-Methylenetetrahydrofolate:3-methyl-2-oxobutanoate, encoded by (THAPSDRAFT_36774) or (THAPSDRAFT_3959).
- 2-dehydropantoate + NADPH + H+ → NADP+ + (R)-pantoate in the cytosol. (R)-Pantoate:NADP+ 2-oxidoreductase, encoded by (THAPSDRAFT_21288) or (THAPSDRAFT_795).
- β-alanine + (R)-pantoate + ATP → H+ + (R)-pantothenate + diphosphate + AMP in the cytosol. (R)-Pantoate:beta-alanine ligase (AMP-forming), encoded by THAPSDRAFT_36774.
- (R)-pantothenate + ATP → H+ + (R)-4'-phosphopantothenate + ADP in the cytosol. ATP:pantothenate 4'-phosphotransferase, encoded by (THAPS_15292) or (THAPSDRAFT_32691) or (THAPSDRAFT_2124).